Phosphonate and phosphinate metabolism in Lactiplantibacillus plantarum
Subsystem of Lactobacillus plantarum strain FlyG11.1.6 (Tjmoutinho/Lactobacillus), a genome-scale metabolic model of Lactiplantibacillus plantarum. It holds 3 reactions and 4 genes.
The model file names no subsystems; reactions are grouped by the subsystem or pathway that their identifiers have in BiGG, VMH, KEGG or MetaCyc, so a group may be only a fragment of its pathway.

1. CTP:ethanolamine-phosphate cytidylyltransferase, EC 2.7.7.14
   CTP + Ciliatine <-> PPi + H+ + CMPciliatine  (cytosol)
   Genes: 1590_._613_._peg_._501 or 1590_._613_._peg_._502

2. (2-Aminoethyl)phosphonate:pyruvate aminotransferase, EC 2.6.1.37
   Pyruvate + Ciliatine <-> L-Alanine + Phosphonoacetaldehyde  (cytosol)
   Genes: 1590_._613_._peg_._1068

3. 2-Phosphonoacetaldehyde phosphonohydrolase, EC 3.11.1.1
   H2O + Phosphonoacetaldehyde -> Phosphate + H+ + Acetaldehyde  (cytosol)
   Genes: 1590_._613_._peg_._1067